Folate Metabolism in an organism or community that the file does not name
Subsystem of E_coli_CFT073 (behzadk/ParaGEM), a genome-scale metabolic model of an organism or community that the file does not name. It holds 9 reactions and 10 genes.
The model file names no subsystems; reactions are grouped by the subsystem or pathway that their identifiers have in BiGG, VMH, KEGG or MetaCyc, so a group may be only a fragment of its pathway.

- Glycolaldehyde + H2O + NAD+ -> Glycolate + 2 H+ + NADH in the cytosol. Glycolaldehyde dehydrogenase (EC 1.2.1.21), encoded by AAN80305_1.
- 5-Formyltetrahydrofolate + H+ -> H2O + 5,10-Methenyltetrahydrofolate in the cytosol. Aminomethyltransferase (EC 2.1.2.10), encoded by AAN81941_1.
- H2O + 5,10-Methenyltetrahydrofolate <-> 10-Formyltetrahydrofolate + H+ in the cytosol. Methenyltetrahydrofolate cyclohydrolase (EC 3.5.4.9), encoded by AAN79122_1.
- 10-Formyltetrahydrofolate + H2O -> Formate + H+ + 5,6,7,8-Tetrahydrofolate in the cytosol. Formyltetrahydrofolate deformylase (EC 3.5.1.10), encoded by AAN80163_1.
- Glycine + NAD+ + 5,6,7,8-Tetrahydrofolate -> CO2 + 5,10-Methylenetetrahydrofolate + NADH + Ammonium in the cytosol. Glycine Cleavage System (EC 2.1.2.10), encoded by AAN78639_1 and AAN81931_1 and AAN81932_1 and AAN81933_1.
- 5,10-Methylenetetrahydrofolate + NADP+ <-> 5,10-Methenyltetrahydrofolate + NADPH in the cytosol. Methylenetetrahydrofolate dehydrogenase (NADP) (EC 1.5.1.5), encoded by AAN79122_1.
- H2O + 5,10-Methenyltetrahydrofolate -> 5-Formyltetrahydrofolate + H+ in the cytosol. Tetrahydrofolate aminomethyltransferase (EC 2.1.2.10), encoded by AAN81523_1.
- 2 H+ + 5,10-Methylenetetrahydrofolate + NADH -> 5-Methyltetrahydrofolate + NAD+ in the cytosol. 5,10-methylenetetrahydrofolate reductase (NADH) (EC 1.5.1.20), encoded by AAN83327_1.
- H+ + 5,10-Methylenetetrahydrofolate + NADH -> 5-Methyltetrahydrofolate + NAD+ in the cytosol. 5,10-methylenetetrahydrofolate reductase (NADH) (EC 1.5.1.20), encoded by AAN83327_1.

Genes: AAN81941_1, AAN80163_1, AAN80305_1, AAN78639_1, AAN81931_1, AAN81932_1, AAN81933_1, AAN79122_1, AAN83327_1, AAN81523_1